One subsystem of KBase model GCF_000217635.1, a genome-scale metabolic model of Buchnera aphidicola (Cinara tujafilina): 3 reactions.
The model file names no subsystems; reactions are grouped by the subsystem or pathway that their identifiers have in BiGG, VMH, KEGG or MetaCyc, so a group may be only a fragment of its pathway.

reaction | equation | compartment | EC | gene rule | PMID
D-threo-2,4-diaminopentanoate:NADP+ oxidoreductase(deaminating) | NADPH + NH3 + H+ + 2-Amino-4-oxopentanoate → H2O + NADP + 2,4-Diaminopentanoate | cytosol | 1.4.1.12 | - | -
D-Ornithine 4,5-aminomutase | 2,4-Diaminopentanoate → D-Ornithine | cytosol | 5.4.3.5 | - | -
ornithine racemase | D-Ornithine → Ornithine | cytosol | 5.1.1.10, 5.1.1.12, 5.1.1.9 | - | -

Subsystem: D-Arginine and D-ornithine metabolism